A KEGG organism pathway
Organism: Salmonella enterica subsp. enterica serovar Typhimurium ST4/74 (Prokaryotes > Bacteria > Enterobacteria > Salmonella)
Genes are placed on KEGG's reference pathway by orthology. The organism may not use every step.

Reaction sequence 1:
1) D-Glucose 1-phosphate => dTDP-glucose. dTTP + D-Glucose 1-phosphate <=> Diphosphate + dTDP-glucose (R02328, EC 2.7.7.24). Catalysed by glucose-1-phosphate thymidylyltransferase: rfbA (STM474_2180).
2) dTDP-glucose => dTDP-4-oxo-6-deoxy-D-glucose. dTDP-glucose <=> dTDP-4-oxo-6-deoxy-D-glucose + H2O (R06513, EC 4.2.1.46). Catalysed by dTDP-glucose 4,6-dehydratase: rfbB (STM474_2182), rffG (STM474_4100).
3) dTDP-4-oxo-6-deoxy-D-glucose <=> dTDP-4-dehydro-beta-L-rhamnose (R06514, EC 5.1.3.13). Catalysed by dTDP-4-dehydrorhamnose 3,5-epimerase: rfbC (STM474_2179).
4) dTDP-4-dehydro-beta-L-rhamnose => dTDP-L-rhamnose. dTDP-L-rhamnose + NADP+ <=> dTDP-4-dehydro-beta-L-rhamnose + NADPH + H+ (R02777, EC 1.1.1.133). Catalysed by dTDP-4-dehydrorhamnose reductase: rfbD (STM474_2181).

Further reactions:
- D-Glucose 1-phosphate <=> D-Glucose 6-phosphate (R08639, EC 5.4.2.2). Catalysed by phosphoglucomutase: pgm (STM474_0719).
- 1D-myo-Inositol 3-phosphate => myo-Inositol. 1D-myo-Inositol 3-phosphate + H2O <=> myo-Inositol + Orthophosphate (R01187, EC 3.1.3.25). Catalysed by myo-inositol-1(or 4)-monophosphatase: suhB (STM474_2650).
- myo-Inositol => 2,4,6/3,5-Pentahydroxycyclohexanone. myo-Inositol + NAD+ <=> 2,4,6/3,5-Pentahydroxycyclohexanone + NADH + H+ (R01183, EC 1.1.1.18). Catalysed by myo-inositol 2-dehydrogenase / D-chiro-inositol 1-dehydrogenase: iolG (STM474_4622), STM474_4629.
- D-Glucose => D-Glucose 6-phosphate. ATP + D-Glucose <=> ADP + D-Glucose 6-phosphate (R00299, EC 2.7.1.2). Catalysed by glucokinase: glk (STM474_2504).

Compounds on the reference map, across all species:
D-Glucose; D-Glucose 6-phosphate; D-Glucose 1-phosphate; myo-Inositol; Streptomycin; dTDP-4-dehydro-beta-L-rhamnose; 2,4,6/3,5-Pentahydroxycyclohexanone; dTDP-glucose; Streptidine 6-phosphate; Streptomycin 6-phosphate; 1-Amino-1-deoxy-scyllo-inositol; Dihydrostreptomycin 6-phosphate; 1-Amino-1-deoxy-scyllo-inositol 4-phosphate; 1-Guanidino-1-deoxy-scyllo-inositol 4-phosphate; 1D-1-Guanidino-3-amino-1,3-dideoxy-scyllo-inositol; dTDP-L-rhamnose; dTDP-L-dihydrostreptose; 1D-myo-Inositol 3-phosphate; 1-Guanidino-1-deoxy-scyllo-inositol; 1D-1-Guanidino-1-deoxy-3-dehydro-scyllo-inositol; O-(1->4)-alpha-L-Dihydrostreptosyl-streptidine 6-phosphate; NDP-N-methyl-L-glucosamine; N1-Amidinostreptamine 6-phosphate; dTDP-4-oxo-6-deoxy-D-glucose

This pathway is Streptomycin biosynthesis - Salmonella enterica subsp. enterica serovar Typhimurium ST4/74.
KEGG pathway seb00521
Class: Metabolism > Biosynthesis of other secondary metabolites

Streptomycin is an aminocyclitol-aminoglycoside antibiotic produced by Streptomyces griseus. Streptomycin consists of aminocyclitol (streptidine), 6-deoxyhexose (streptose), and N-methyl-L-glucosamine moieties, which are formed by independent biosynthetic pathways. All of the moieties are derived from D-glucose. The streptidine moiety is synthesized via myo-inositol, which is then oxidized at C-1 and transaminated to give scyllo-inosamine. After phosphorylation, the compound is transamidinated by arginine. The same procedure is repeated at the C-3 position. The streptose moiety is made from D-glucose via a dTDP-glucose pathway. The exact biosynthetic route for the N-methyl-L-glucosamine moiety is unknown, though the biosynthetic gene cluster have been proposed.

Modules complete in this genome:
- dTDP-L-Rha biosynthesis, Glc-1P => dTDP-L-Rha (M00793)

Related pathways:
- Polyketide sugar unit biosynthesis
